# Ribosome - Xanthomonas campestris pv. raphani
KEGG pathway xcp03010
Organism: Xanthomonas campestris pv. raphani (Prokaryotes > Bacteria > other Gammaproteobacteria > Xanthomonas)
Genes are placed on KEGG's reference pathway by orthology. The organism may not use every step.
Class: Genetic Information Processing > Translation

[Genes]
- rpsA (XCR_2462): ribosomal protein S1 [K02945]
- rpsB (XCR_1642): ribosomal protein S2 [K02967]
- rpsC (XCR_1094): ribosomal protein S3 [K02982]
- rpsD (XCR_1111): ribosomal protein S4 [K02986]
- rpsE (XCR_1105): ribosomal protein S5 [K02988]
- XCR_1842: 30S ribosomal protein S6 [K02990]
- rpsG (XCR_1084): ribosomal protein S7 [K02992]
- rpsH (XCR_1102): ribosomal protein S8 [K02994]
- rpsI (XCR_4035): ribosomal protein S9 [K02996]
- rpsJ (XCR_1087): ribosomal protein S10 [K02946]
- rpsK (XCR_1110): ribosomal protein S11 [K02948]
- rpsL (XCR_1082): ribosomal protein S12 [K02950]
- rpsM (XCR_1109): ribosomal protein S13p-S18e [K02952]
- XCR_1101: 30S ribosomal protein S14 [K02954]
- rpsO (XCR_2837): ribosomal protein S15 [K02956]
- rpsP (XCR_1435): ribosomal protein S16 [K02959]
- rpsQ (XCR_1097): ribosomal protein S17 [K02961]
- rpsR (XCR_1843): ribosomal protein S18 [K02963]
- rpsS (XCR_1092): ribosomal protein S19 [K02965]
- rpsT (XCR_1380): ribosomal protein S20 [K02968]
- rpsU (XCR_0475): ribosomal protein S21 [K02970]
- rplA (XCR_1077): ribosomal protein L1 [K02863]
- rplB (XCR_1091): ribosomal protein L2 [K02886]
- rplC (XCR_1088): ribosomal protein L3 [K02906]
- rplD (XCR_1089): ribosomal protein L4-L1 family [K02926]
- XCR_1100: 50S ribosomal protein L5 [K02931]
- XCR_1103: 50S ribosomal protein L6 [K02933]
- rplL (XCR_1079): ribosomal protein L7-L12 [K02935]
- rplI (XCR_1844): ribosomal protein L9 [K02939]
- XCR_1078: ribosomal protein L10, putative [K02864]
- rplK (XCR_1076): ribosomal protein L11 [K02867]
- rplM (XCR_4036): ribosomal protein L13 [K02871]
- rplN (XCR_1098): ribosomal protein L14 [K02874]
- rplO (XCR_1107): ribosomal protein L15 [K02876]
- rplP (XCR_1095): ribosomal protein L16 [K02878]
- rplQ (XCR_1113): ribosomal protein L17 [K02879]
- rplR (XCR_1104): ribosomal protein L18 [K02881]
- rplS (XCR_1438): ribosomal protein L19 [K02884]
- rplT (XCR_2774): ribosomal protein L20 [K02887]
- rplU (XCR_1377): ribosomal protein L21 [K02888]
- rplV (XCR_1093): ribosomal protein L22 [K02890]
- rplW (XCR_1090): ribosomal protein L23 [K02892]
- rplX (XCR_1099): ribosomal protein L24 [K02895]
- XCR_1065: ribosomal protein L25, Ctc-form [K02897]
- rpmA (XCR_1378): ribosomal protein L27 [K02899]
- rpmB (XCR_0226): ribosomal protein L28 [K02902]
- rpmC (XCR_1096): ribosomal protein L29 [K02904]
- rpmD (XCR_1106): ribosomal protein L30 [K02907]
- rpmE (XCR_3576): ribosomal protein L31 [K02909]
- rpmF (XCR_1215): ribosomal protein L32 [K02911]
- rpmG (XCR_0227): ribosomal protein L33 [K02913]
- rpmH (XCR_4599): ribosomal protein L34 [K02914]
- rpmI (XCR_2775): ribosomal protein L35 [K02916]
- rpmJ (XCR_2464): ribosomal protein L36 [K02919]
- XCR_r003: 16S ribosomal RNA [K01977]
- XCR_r006: 16S ribosomal RNA [K01977]
- XCR_r002: 23S ribosomal RNA [K01980]
- XCR_r005: 23S ribosomal RNA [K01980]
- XCR_r001: 5S ribosomal RNA [K01985]
- XCR_r004: 5S ribosomal RNA [K01985]
